# Arginine and proline metabolism - Yersinia pestis D106004
KEGG pathway ypd00330
Organism: Yersinia pestis D106004 (Prokaryotes > Bacteria > Enterobacteria > Yersinia)
Projected from a reference pathway through KEGG orthologs, so not all of it need apply to this organism.
Class: Metabolism > Amino acid metabolism

## Arginine succinyltransferase pathway, arginine => glutamate (module M00879, complete in this genome)
1. L-Arginine => N2-Succinyl-L-arginine. Succinyl-CoA + L-Arginine <=> CoA + N2-Succinyl-L-arginine (R00832, EC 2.3.1.109). Catalysed by arginine N-succinyltransferase: astA (YPD4_1728).
2. N2-Succinyl-L-arginine => N2-Succinyl-L-ornithine. N2-Succinyl-L-arginine + 2 H2O <=> N2-Succinyl-L-ornithine + CO2 + 2 Ammonia (R04189, EC 3.5.3.23). Catalysed by succinylarginine dihydrolase: astB (YPD4_1730).
3. N2-Succinyl-L-ornithine => N-Succinyl-L-glutamate 5-semialdehyde. N2-Succinyl-L-ornithine + 2-Oxoglutarate <=> N-Succinyl-L-glutamate 5-semialdehyde + L-Glutamate (R04217, EC 2.6.1.81). Catalysed by succinylornithine aminotransferase: argD (YPD4_1727).
4. N-Succinyl-L-glutamate 5-semialdehyde => N-Succinyl-L-glutamate. N-Succinyl-L-glutamate 5-semialdehyde + NAD+ + H2O <=> N-Succinyl-L-glutamate + NADH + H+ (R05049, EC 1.2.1.71). Catalysed by succinylglutamic semialdehyde dehydrogenase: astD (YPD4_1729).
5. N-Succinyl-L-glutamate => L-Glutamate. N-Succinyl-L-glutamate + H2O <=> L-Glutamate + Succinate (R00411, EC 3.5.1.96). Catalysed by succinylglutamate desuccinylase: astE (YPD4_1731).

## Proline biosynthesis, glutamate => proline (module M00015, complete in this genome)
1. L-Glutamate => L-Glutamyl 5-phosphate. ATP + L-Glutamate <=> ADP + L-Glutamyl 5-phosphate (R00239, EC 2.7.2.11). Catalysed by glutamate 5-kinase: proB (YPD4_2819).
2. L-Glutamyl 5-phosphate => L-Glutamate 5-semialdehyde. L-Glutamate 5-semialdehyde + Orthophosphate + NADP+ <=> L-Glutamyl 5-phosphate + NADPH + H+ (R03313, EC 1.2.1.41). Catalysed by glutamate-5-semialdehyde dehydrogenase: proA (YPD4_2818).
3. L-Glutamate 5-semialdehyde <=> (S)-1-Pyrroline-5-carboxylate. L-Glutamate 5-semialdehyde <=> (S)-1-Pyrroline-5-carboxylate + H2O (R03314). Non-enzymatic.
4. (S)-1-Pyrroline-5-carboxylate <=> L-Proline. L-Proline + NADP+ <=> (S)-1-Pyrroline-5-carboxylate + NADPH + H+ (R01251, EC 1.5.1.2). Catalysed by pyrroline-5-carboxylate reductase: proC (YPD4_0742).

## Proline degradation, proline => glutamate (module M00970, complete in this genome)
1. L-Proline => (S)-1-Pyrroline-5-carboxylate. L-Proline + Quinone <=> (S)-1-Pyrroline-5-carboxylate + Hydroquinone (R01253, EC 1.5.5.2). Catalysed by RHH-type transcriptional regulator, proline utilization regulon repressor / proline dehydrogenase / delta 1-pyrroline-5-carboxylate dehydrogenase: putA (YPD4_1641).
2. (S)-1-Pyrroline-5-carboxylate <=> L-Glutamate 5-semialdehyde. L-Glutamate 5-semialdehyde <=> (S)-1-Pyrroline-5-carboxylate + H2O (R03314). Non-enzymatic.
3. L-Glutamate 5-semialdehyde => L-Glutamate. L-Glutamate 5-semialdehyde + NADP+ + H2O <=> L-Glutamate + NADPH + H+ (R13148, EC 1.2.1.88). Catalysed by RHH-type transcriptional regulator, proline utilization regulon repressor / proline dehydrogenase / delta 1-pyrroline-5-carboxylate dehydrogenase: putA.

## Polyamine biosynthesis, arginine => agmatine => putrescine => spermidine (module M00133, partly present)
1. L-Arginine => Agmatine. L-Arginine <=> Agmatine + CO2 (R00566, EC 4.1.1.19). Catalysed by arginine decarboxylase: YPD4_1069; arginine decarboxylase: speA (YPD4_0754).
2. Agmatine => Putrescine. Reaction R01157. No gene is listed for this step.
3. New starting compound: S-Adenosyl-L-methionine => S-Adenosylmethioninamine. S-Adenosyl-L-methionine + H+ <=> S-Adenosylmethioninamine + CO2 (R00178, EC 4.1.1.50). Catalysed by S-adenosylmethionine decarboxylase: speD (YPD4_2996).
4. S-Adenosylmethioninamine + Putrescine => Spermidine. S-Adenosylmethioninamine + Putrescine <=> 5'-Methylthioadenosine + Spermidine (R01920, EC 2.5.1.16). Catalysed by spermidine synthase: speE (YPD4_2995).

## Further reactions
* (S)-1-Pyrroline-5-carboxylate <=> L-Proline. L-Proline + NAD+ <=> (S)-1-Pyrroline-5-carboxylate + NADH + H+ (R01248, EC 1.5.1.2). Catalysed by pyrroline-5-carboxylate reductase: proC.
* L-Ornithine => Putrescine. L-Ornithine <=> Putrescine + CO2 (R00670, EC 4.1.1.17). Catalysed by ornithine decarboxylase: speC (YPD4_0725).
* Agmatine => N-Carbamoylputrescine. Agmatine + H2O <=> N-Carbamoylputrescine + Ammonia (R01416, EC 3.5.3.12). Catalysed by agmatine deiminase: YPD4_0745.
* N-Carbamoylputrescine => Putrescine. N-Carbamoylputrescine + H2O <=> Putrescine + CO2 + Ammonia (R01152, EC 3.5.1.53). Catalysed by N-carbamoylputrescine amidase: YPD4_0746.
* Putrescine => N-Acetylputrescine. Acetyl-CoA + Putrescine <=> CoA + N-Acetylputrescine (R01154, EC 2.3.1.57). Catalysed by diamine N-acetyltransferase: speG (YPD4_2216).
* Creatinine => N-Methylhydantoin. Creatinine + H2O <=> N-Methylhydantoin + Ammonia (R02922, EC 3.5.4.21). Catalysed by cytosine/creatinine deaminase: codA (YPD4_0143).
* L-Glutamate 5-semialdehyde => L-Glutamate. L-Glutamate 5-semialdehyde + NAD+ + H2O <=> L-Glutamate + NADH + H+ (R00245, EC 1.2.1.88). Catalysed by RHH-type transcriptional regulator, proline utilization regulon repressor / proline dehydrogenase / delta 1-pyrroline-5-carboxylate dehydrogenase: putA.
* (S)-1-Pyrroline-5-carboxylate => L-Glutamate. (S)-1-Pyrroline-5-carboxylate + NAD+ + 2 H2O <=> L-Glutamate + NADH + H+ (R00707, EC 1.2.1.88). Catalysed by RHH-type transcriptional regulator, proline utilization regulon repressor / proline dehydrogenase / delta 1-pyrroline-5-carboxylate dehydrogenase: putA.
* L-1-Pyrroline-3-hydroxy-5-carboxylate => Hydroxyproline. Hydroxyproline + NAD+ <=> L-1-Pyrroline-3-hydroxy-5-carboxylate + NADH + H+ (R03291, EC 1.5.1.2). Catalysed by pyrroline-5-carboxylate reductase: proC.
* L-1-Pyrroline-3-hydroxy-5-carboxylate => Hydroxyproline. Hydroxyproline + NADP+ <=> L-1-Pyrroline-3-hydroxy-5-carboxylate + NADPH + H+ (R03293, EC 1.5.1.2). Catalysed by pyrroline-5-carboxylate reductase: proC.
* L-4-Hydroxyglutamate semialdehyde => L-erythro-4-Hydroxyglutamate. L-erythro-4-Hydroxyglutamate + NADH + H+ <=> L-4-Hydroxyglutamate semialdehyde + NAD+ + H2O (R05051, EC 1.2.1.88). Catalysed by RHH-type transcriptional regulator, proline utilization regulon repressor / proline dehydrogenase / delta 1-pyrroline-5-carboxylate dehydrogenase: putA.
* L-erythro-4-Hydroxyglutamate => (4R)-4-Hydroxy-2-oxoglutarate. L-erythro-4-Hydroxyglutamate + 2-Oxoglutarate <=> (4R)-4-Hydroxy-2-oxoglutarate + L-Glutamate (R05052, EC 2.6.1.1). Catalysed by aspartate aminotransferase: aspC (YPD4_1252).
* L-1-Pyrroline-3-hydroxy-5-carboxylate => L-erythro-4-Hydroxyglutamate. L-1-Pyrroline-3-hydroxy-5-carboxylate + NAD+ + 2 H2O <=> L-erythro-4-Hydroxyglutamate + NADH + H+ (R04444, EC 1.2.1.88). Catalysed by RHH-type transcriptional regulator, proline utilization regulon repressor / proline dehydrogenase / delta 1-pyrroline-5-carboxylate dehydrogenase: putA.
* L-1-Pyrroline-3-hydroxy-5-carboxylate => L-erythro-4-Hydroxyglutamate. L-1-Pyrroline-3-hydroxy-5-carboxylate + NADP+ + 2 H2O <=> L-erythro-4-Hydroxyglutamate + NADPH + H+ (R04445, EC 1.2.1.88). Catalysed by RHH-type transcriptional regulator, proline utilization regulon repressor / proline dehydrogenase / delta 1-pyrroline-5-carboxylate dehydrogenase: putA.
* Peptide => L-Proline. Peptide + H2O <=> L-Proline + Peptide (R00135, EC 3.4.11.5). Catalysed by proline iminopeptidase: pip (YPD4_1578).

## Modules complete in this genome
* Proline biosynthesis, glutamate => proline (M00015)
* Arginine succinyltransferase pathway, arginine => glutamate (M00879)
* Proline degradation, proline => glutamate (M00970)
